# Folate biosynthesis - Flavobacterium psychrophilum v4-33
KEGG pathway fpk00790
Organism: Flavobacterium psychrophilum v4-33 (Prokaryotes > Bacteria > Bacteroidota > Flavobacterium)
Projected from a reference pathway through KEGG orthologs, so not all of it need apply to this organism.
Class: Metabolism > Metabolism of cofactors and vitamins

Tetrahydrofolate biosynthesis, GTP => THF (module M00126, partly present)
(1) GTP => Formamidopyrimidine nucleoside triphosphate. GTP + H2O <=> Formamidopyrimidine nucleoside triphosphate (R00428, EC 3.5.4.16). Catalysed by GTP cyclohydrolase IA: IA06_02945, IA06_03110.
(2) Formamidopyrimidine nucleoside triphosphate => 2,5-Diaminopyrimidine nucleoside triphosphate. Formamidopyrimidine nucleoside triphosphate + H2O <=> 2,5-Diaminopyrimidine nucleoside triphosphate + Formate (R05046, EC 3.5.4.16). Catalysed by GTP cyclohydrolase IA: IA06_02945, IA06_03110.
(3) 2,5-Diaminopyrimidine nucleoside triphosphate <=> 2,5-Diamino-6-(5'-triphosphoryl-3',4'-trihydroxy-2'-oxopentyl)-amino-4-oxopyrimidine (R05048, EC 3.5.4.16). Catalysed by GTP cyclohydrolase IA: IA06_02945, IA06_03110.
(4) 2,5-Diamino-6-(5'-triphosphoryl-3',4'-trihydroxy-2'-oxopentyl)-amino-4-oxopyrimidine => 7,8-Dihydroneopterin 3'-triphosphate. 7,8-Dihydroneopterin 3'-triphosphate + H2O <=> 2,5-Diamino-6-(5'-triphosphoryl-3',4'-trihydroxy-2'-oxopentyl)-amino-4-oxopyrimidine (R04639, EC 3.5.4.16). Catalysed by GTP cyclohydrolase IA: IA06_02945, IA06_03110.
(5) 7,8-Dihydroneopterin 3'-triphosphate => Dihydroneopterin phosphate. Reaction R04638. No gene is listed for this step.
(6) Dihydroneopterin phosphate => 7,8-Dihydroneopterin. Reaction R04621. No gene is listed for this step.
(7) 7,8-Dihydroneopterin => 6-(Hydroxymethyl)-7,8-dihydropterin. 7,8-Dihydroneopterin <=> Glycolaldehyde + 6-(Hydroxymethyl)-7,8-dihydropterin (R03504, EC 4.1.2.25). Catalysed by 7,8-dihydroneopterin aldolase/epimerase/oxygenase: IA06_12345.
(8) 6-(Hydroxymethyl)-7,8-dihydropterin => 6-Hydroxymethyl-7,8-dihydropterin diphosphate. Reaction R03503. No gene is listed for this step.
(9) From the product of step 7: 6-(Hydroxymethyl)-7,8-dihydropterin => Dihydropteroate. 6-(Hydroxymethyl)-7,8-dihydropterin + 4-Aminobenzoate <=> Dihydropteroate + H2O (R03066, EC 2.5.1.15). Catalysed by dihydropteroate synthase: IA06_06795.
(10) From the product of step 8: 6-Hydroxymethyl-7,8-dihydropterin diphosphate => Dihydropteroate. 6-Hydroxymethyl-7,8-dihydropterin diphosphate + 4-Aminobenzoate <=> Diphosphate + Dihydropteroate (R03067, EC 2.5.1.15). Catalysed by dihydropteroate synthase: IA06_06795.
(11) Dihydropteroate => Dihydrofolate. ATP + Dihydropteroate + L-Glutamate <=> ADP + Orthophosphate + Dihydrofolate (R02237, EC 6.3.2.12, 6.3.2.17). Catalysed by dihydrofolate synthase / folylpolyglutamate synthase: IA06_02660.
(12) Dihydrofolate <=> Tetrahydrofolate. Tetrahydrofolate + NAD+ <=> Dihydrofolate + NADH + H+ (R00936, EC 1.5.1.3). Catalysed by dihydrofolate reductase: IA06_01575. Alternatively: Tetrahydrofolate + NADP+ <=> Dihydrofolate + NADPH + H+ (R00939, EC 1.5.1.3). Catalysed by dihydrofolate reductase: IA06_01575.

PreQ1 biosynthesis, GTP => 7-Aminomethyl-7-deazaguanine (module M00988, partly present)
(1) GTP => Formamidopyrimidine nucleoside triphosphate. Reaction R00428 (IA06_02945, IA06_03110), as in step 1 of module M00126.
(2) Formamidopyrimidine nucleoside triphosphate => 2,5-Diaminopyrimidine nucleoside triphosphate. Reaction R05046 (IA06_02945, IA06_03110), as in step 2 of module M00126.
(3) 2,5-Diaminopyrimidine nucleoside triphosphate => 2,5-Diamino-6-(5'-triphosphoryl-3',4'-trihydroxy-2'-oxopentyl)-amino-4-oxopyrimidine. Reaction R05048 (IA06_02945, IA06_03110), as in step 3 of module M00126.
(4) 2,5-Diamino-6-(5'-triphosphoryl-3',4'-trihydroxy-2'-oxopentyl)-amino-4-oxopyrimidine => 7,8-Dihydroneopterin 3'-triphosphate. Reaction R04639 (IA06_02945, IA06_03110), as in step 4 of module M00126.
(5) 7,8-Dihydroneopterin 3'-triphosphate => 6-Carboxy-5,6,7,8-tetrahydropterin. 7,8-Dihydroneopterin 3'-triphosphate + H2O <=> 6-Carboxy-5,6,7,8-tetrahydropterin + Acetaldehyde + Triphosphate (R09959, EC 4.1.2.50). Catalysed by 6-pyruvoyltetrahydropterin/6-carboxytetrahydropterin synthase: IA06_08635, IA06_11080.
(6) 6-Carboxy-5,6,7,8-tetrahydropterin => 7-Carboxy-7-carbaguanine. 6-Carboxy-5,6,7,8-tetrahydropterin <=> 7-Carboxy-7-carbaguanine + Ammonia (R10002, EC 4.3.99.3). Catalysed by 7-carboxy-7-deazaguanine synthase: IA06_10820.
(7) 7-Carboxy-7-carbaguanine => 7-Cyano-7-carbaguanine. Reaction R09978. No gene is listed for this step.
(8) 7-Cyano-7-carbaguanine => 7-Aminomethyl-7-carbaguanine. Reaction R07605. No gene is listed for this step.

Further reactions
* GTP => 2,5-Diamino-6-(5-phospho-D-ribosylamino)pyrimidin-4(3H)-one. GTP + 4 H2O <=> Formate + 2,5-Diamino-6-(5-phospho-D-ribosylamino)pyrimidin-4(3H)-one + 2 Orthophosphate (R00425, EC 3.5.4.25). Catalysed by 3,4-dihydroxy 2-butanone 4-phosphate synthase / GTP cyclohydrolase II: IA06_07605.
* 7,8-Dihydroneopterin 3'-triphosphate => 6-Pyruvoyltetrahydropterin. 7,8-Dihydroneopterin 3'-triphosphate <=> 6-Pyruvoyltetrahydropterin + Triphosphate (R04286, EC 4.2.3.12). Catalysed by 6-pyruvoyltetrahydropterin/6-carboxytetrahydropterin synthase: IA06_08635, IA06_11080.
* 7,8-Dihydroneopterin => 7,8-Dihydroxanthopterin. 7,8-Dihydroneopterin + Oxygen <=> 7,8-Dihydroxanthopterin + Formate + Glycolaldehyde (R11037, EC 1.13.11.81). Catalysed by 7,8-dihydroneopterin aldolase/epimerase/oxygenase: IA06_12345.
* 7,8-Dihydroneopterin <=> 7,8-Dihydromonapterin (R11073, EC 5.1.99.8). Catalysed by 7,8-dihydroneopterin aldolase/epimerase/oxygenase: IA06_12345.
* Dihydrofolate <=> Folate. Dihydrofolate + NAD+ <=> Folate + NADH + H+ (R02235, EC 1.5.1.3). Catalysed by dihydrofolate reductase: IA06_01575.
* Folate => Tetrahydrofolate. Tetrahydrofolate + 2 NAD+ <=> Folate + 2 NADH + 2 H+ (R00937, EC 1.5.1.3). Catalysed by dihydrofolate reductase: IA06_01575.
* Tetrahydrofolate <=> THF-L-glutamate. ATP + Tetrahydrofolate + L-Glutamate <=> ADP + Orthophosphate + THF-L-glutamate (R00942, EC 6.3.2.17). Catalysed by dihydrofolate synthase / folylpolyglutamate synthase: IA06_02660.
* Folate => Tetrahydrofolate. Tetrahydrofolate + 2 NADP+ <=> Folate + 2 NADPH + 2 H+ (R00940, EC 1.5.1.3). Catalysed by dihydrofolate reductase: IA06_01575.
* Dihydrofolate <=> Folate. Dihydrofolate + NADP+ <=> Folate + NADPH + H+ (R02236, EC 1.5.1.3). Catalysed by dihydrofolate reductase: IA06_01575.
* Tetrahydrobiopterin => 4a-Hydroxytetrahydrobiopterin. L-Phenylalanine + Tetrahydrobiopterin + Oxygen <=> L-Tyrosine + 4a-Hydroxytetrahydrobiopterin (R07211, EC 1.14.16.1). Catalysed by phenylalanine-4-hydroxylase: IA06_09510.
* 7,8-Dihydrobiopterin => Tetrahydrobiopterin. Tetrahydrobiopterin + NADP+ <=> 7,8-Dihydrobiopterin + NADPH + H+ (R11765, EC 1.5.1.3). Catalysed by dihydrofolate reductase: IA06_01575.
* Chorismate => 4-Amino-4-deoxychorismate. Chorismate + L-Glutamine <=> 4-Amino-4-deoxychorismate + L-Glutamate (R01716, EC 2.6.1.85). Catalysed by para-aminobenzoate synthetase component I: IA06_07785.
* THF-polyglutamate <=> THF-polyglutamate. ATP + THF-polyglutamate(n) + L-Glutamate <=> ADP + Orthophosphate + THF-polyglutamate(n+1) (R04241, EC 6.3.2.17). Catalysed by dihydrofolate synthase / folylpolyglutamate synthase: IA06_02660.
